One subsystem of yeast_merged (molecular-systems-biology/thermo-flux), a genome-scale metabolic model of an organism or community that the file does not name: 4 reactions.
The model file names no subsystems; reactions are grouped by the subsystem or pathway that their identifiers have in BiGG, VMH, KEGG or MetaCyc, so a group may be only a fragment of its pathway.

reaction | equation | compartment | EC | gene rule | PMID
Asparagine synthase (glutamine-hydrolysing) | asp-L + ATP C10H12N5O13P3 + gln-L + H2O <-> AMP C10H12N5O7P + asn-L + glu-L + Diphosphate | cytosol | 6.3.5.4 | - | -
Aspartate transaminase | 2-Oxoglutarate + asp-L <-> glu-L + Oxaloacetate | cytosol | 2.6.1.1 | - | -
L-alanine transaminase | glu-L + Pyruvate <-> 2-Oxoglutarate + ala-L | cytosol | 2.6.1.2 | - | -
Aspartate transaminase | 2-Oxoglutarate + asp-L <-> glu-L + Oxaloacetate | mitochondrion | 2.6.1.1 | - | -

Subsystem: Alanine and Aspartate Metabolism